Folate Biosynthesis in Shewanella frigidimarina NCIMB 400
Subsystem of Shewanella_frigidimarina_NCIMB_400_SEED_model (yw595/SEED), a genome-scale metabolic model of Shewanella frigidimarina NCIMB 400. It holds 19 reactions and 15 genes.

- Dihydroneopterin ⇌ Glycolaldehyde + 6-hydroxymethyl dihydropterin in the cytosol. 2-Amino-4-hydroxy-6-(D-erythro-1,2,3-trihydroxypropyl)-7,8- (EC 4.1.2.25), encoded by peg.2870.
- ATP + 6-hydroxymethyl dihydropterin ⇌ AMP + 2-Amino-4-hydroxy-6-hydroxymethyl-7-8-dihydropteridinediphosphate in the cytosol. ATP:2-amino-4-hydroxy-6-hydroxymethyl-7,8-dihydropteridine (EC 2.7.6.3), encoded by (peg.2869) or (peg.3149).
- ABEE + 2-Amino-4-hydroxy-6-hydroxymethyl-7-8-dihydropteridinediphosphate → PPi + Dihydropteroate in the cytosol. 2-Amino-4-hydroxy-6-hydroxymethyl-7,8-dihydropteridine- (EC 2.5.1.15), encoded by peg.937.
- ABEE + 6-hydroxymethyl dihydropterin ⇌ H2O + Dihydropteroate in the cytosol. 2-Amino-4-hydroxy-6-hydroxymethyl-7,8-dihydropteridine:4- (EC 2.5.1.15), encoded by peg.937.
- ATP + L-Glutamate + Dihydropteroate → ADP + Phosphate + H+ + Dihydrofolate in the cytosol. 7,8-dihydropteroate:L-glutamate ligase (ADP-forming) (EC 6.3.2.17), encoded by peg.1348.
- NADP + Tetrahydrofolate ⇌ NADPH + H+ + Dihydrofolate in the cytosol. 5,6,7,8-Tetrahydrofolate:NADP+ oxidoreductase (EC 1.5.1.3), encoded by (peg.2962) or (peg.3032).
- NADP + Dihydrofolate ⇌ NADPH + H+ + Folate in the cytosol. Dihydrofolate:NADP+ oxidoreductase (EC 1.5.1.3), encoded by (peg.2962) or (peg.3032).
- H2O + dGTP → PPi + dGMP in the cytosol. 2'-Deoxyguanosine 5'-triphosphate pyrophosphohydrolase (EC 3.6.1.19), encoded by peg.1000.
- H2O + Glycine + 5-10-Methylenetetrahydrofolate ⇌ L-Serine + Tetrahydrofolate in the cytosol. 5,10-Methylenetetrahydrofolate:glycine hydroxymethyltransferase (EC 2.1.2.1), encoded by peg.984.
- ATP + L-Glutamate + Tetrahydrofolate → ADP + Phosphate + H+ + THF-L-glutamate in the cytosol. Tetrahydrofolate:L-glutamate gamma-ligase (ADP-forming) (EC 6.3.2.17), encoded by peg.1348.
- H2O + XTP → PPi + XMP in the cytosol. XTP pyrophosphohydrolase (EC 3.6.1.19), encoded by peg.1000.
- NADP + 5-10-Methylenetetrahydrofolate ⇌ NADPH + 5-10-Methenyltetrahydrofolate in the cytosol. 5,10-methylenetetrahydrofolate:NADP+ oxidoreductase (EC 1.5.1.5), encoded by peg.2492.
- L-Glutamine + Chorismate ⇌ L-Glutamate + ADC in the cytosol. chorismate:L-glutamine aminotransferase (EC 2.6.1.85), encoded by (peg.1380) or (peg.2088) or (peg.3171).
- ADC → Pyruvate + H+ + ABEE in the cytosol. 4-amino-4-deoxychorismate pyruvate-lyase (EC 4.1.3.38), encoded by peg.2169.
- H2O + dITP → PPi + dIMP in the cytosol. 2'-Deoxyinosine-5'-triphosphate pyrophosphohydrolase (EC 3.6.1.19), encoded by peg.1000.
- H2O + UTP → PPi + UMP in the cytosol. Uridine triphosphate pyrophosphohydrolase (EC 3.6.1.8), encoded by peg.1000.
- H2O + dUTP → PPi + dUMP in the cytosol. dUTP nucleotidohydrolase (EC 3.6.1.23), encoded by (peg.1000) or (peg.3648).
- H2O + GTP → PPi + GMP in the cytosol. Guanosine 5'-triphosphate pyrophosphohydrolase (EC 3.6.1.8), encoded by peg.1000.
- H2O + ITP → PPi + IMP in the cytosol. Inosine 5'-triphosphate pyrophosphohydrolase (EC 3.6.1.8), encoded by peg.1000.